One subsystem of AGORA2 Bacteroides ovatus 3 8 47FAA, a genome-scale metabolic model of Bacteroides ovatus 3 8 47FAA, version 2.01: 3 reactions and 3 genes.

1. 2-Isopentenyl-diphosphate:ATP delta2-isopentenyltransferase
   ATP + Dimethylallyl diphosphate + H+ <=> Isopentenyladenosine-5-triphosphate + Diphosphate  (cytosol)
   Genes: HMPREF1017_RS11290 or WP_032852083.1

2. 2-Isopentenyl-diphosphate:ADP delta2-isopentenyltransferase
   ADP + Dimethylallyl diphosphate + H+ <=> Isopnetenyladenosine-5-diphosphate + Diphosphate  (cytosol)
   Genes: HMPREF1017_RS11290 or WP_032852083.1

3. Thiazole tautomerase (TenI)
   2-[(2R,5Z)-2-Carboxy-4-methylthiazol-5(2H)-ylidene]ethyl phosphate <=> 4-Methyl-5-[2-(phosphonooxy)ethyl]-1,3-thiazole-2-carboxylate  (cytosol)
   Genes: 665954.3.1117_3.peg

Genes: HMPREF1017_RS11290, WP_032852083.1, 665954.3.1117_3.peg

Subsystem: Zeatin biosynthesis